One subsystem of SRR9220557.asm1 (Gibbons-Lab/2021_microbiome_course_data), a genome-scale metabolic model of an organism or community that the file does not name: 11 reactions and 8 genes.
The model file names no subsystems; reactions are grouped by the subsystem or pathway that their identifiers have in BiGG, VMH, KEGG or MetaCyc, so a group may be only a fragment of its pathway.

1. DGTP:pyruvate 2-O-phosphotransferase, cytosol, EC 2.7.1.40
   DGDP + H+ + Phosphoenolpyruvate => DGTP + Pyruvate  (cytosol)
   Genes: k141_14_148
   Rhea 30791, 30792; KEGG R01858; MetaNetX MNXR95613

2. ANTDR
   ATP + Reduced FMN => DATP + FMN C17H19N4O9P + H2O  (cytosol)
   Genes: k141_8_17

3. AP3S
   ADP + ATP + 4 H+ => P1,P3-Bis(5-adenosyl) triphosphate + Diphosphate  (cytosol)
   Genes: k141_14_488

4. TPHAP
   H2O + P1,P3-Bis(5-adenosyl) triphosphate => ADP + AMP + 5 H+  (cytosol)

5. Deoxyguanosine kinase, EC 2.7.1.113, 2.7.1.145, 2.7.1.74
   ATP + Deoxyguanosine => ADP + DGMP + H+  (cytosol)
   Genes: k141_14_312
   Rhea 19201, 19202; KEGG R01967; MetaNetX MNXR97323

6. GDPDPKE
   ATP + GTP + 6 H+ => AMP + PppGpp  (cytosol)
   Genes: k141_13_253 or k141_13_283

7. GDTPR
   H2O + PppGpp => 8 H+ + Phosphate + Guanosine 3',5'-bis(diphosphate)  (cytosol)
   Genes: k141_13_283 or k141_14_179

8. PPGPPDPE
   H2O + PppGpp => GTP + 7 H+ + Diphosphate  (cytosol)
   Genes: k141_13_253

9. Ribosylpyrimidine nucleosidase, EC 3.2.2.1, 3.2.2.8
   Guanosine + H2O => Guanine + D-Ribose  (cytosol)
   Genes: k141_14_334
   Rhea 30771, 30772; KEGG R01677; MetaNetX MNXR100392

10. RNTR2_2
   Reduced FMN + GTP => DGTP + FMN C17H19N4O9P + H2O  (cytosol)
   Genes: k141_8_17

11. DATP:pyruvate O2-phosphotransferase Purine metabolism EC:2.7.1.40
   DADP + H+ + Phosphoenolpyruvate => DATP + Pyruvate  (cytosol)
   Genes: k141_14_148
   Rhea 30727, 30728; KEGG R01138; MetaNetX MNXR97145

Subsystem: Purine metabolism